AGORA2 Salmonella enterica subsp enterica serovar Enteritidis str 648901 6 18: Butanoate metabolism
Organism: Salmonella enterica subsp enterica serovar Enteritidis str 648901 6 18
12 reactions and 12 genes.

reaction | equation | compartment | EC | gene rule | PMID
3HBCOAE: (S)-3-Hydroxybutanoyl-coa[c] 3-epimerase | (S)-3-hydroxybutanoyl-CoA(4-) <=> (R)-3-hydroxybutanoyl-CoA(4-) | cytosol | 5.1.2.3 | (SEEE1616_RS33930 or SEEE1616_RS44060) or (SEEE1616_RS33930 or SEEE1616_RS44060) | -
BDH: (R)-3-Hydroxybutanoate:NAD+ oxidoreductase | (R)-3-hydroxybutyrate + NAD+ <=> Acetoacetate + H+ + NADH | cytosol | 1.1.1.30 | SEEE1616_RS37370 | -
AAHL: Acetoacetate hydro-lyase | Acetoacetate <=> 3-Butynoate + H2O | cytosol | - | WP_000157764.1 | -
ACACCTr: Acetyl-CoA:acetoacetyl-CoA transferase, reversible | Acetoacetyl-CoA + Acetate <=> Acetoacetate + Acetyl-CoA | cytosol | 2.8.3.8 | SEEE1616_RS42675 and SEEE1616_RS42675 | -
ACCOAT: acetyl-CoA: 4-hydroxybutanoate CoA transferase | 4-Hydroxybutanoate + Acetyl-CoA <=> 4-Hydroxybutyryl-CoA + Acetate | cytosol | 2.8.3.- | SEEE1616_RS36375 | -
BUTCTr: Acetyl-CoA:butyrate-CoA transferase, reversible | Acetate + Butanoyl-CoA <=> Acetyl-CoA + Butyrate | cytosol | 2.8.3.8 | SEEE1616_RS42675 and SEEE1616_RS42675 | -
GLUTACCOACL: Glutaconyl-1-CoA carboxy-lyase | Glutaconoyl-CoA <=> crotonoyl-CoA(4-) + CO2 | cytosol | - | WP_001180860.1 | -
ACOAD1: acyl-CoA dehydrogenase (butanoyl-CoA) | crotonoyl-CoA(4-) + H+ + NADH <=> Butanoyl-CoA + NAD+ | cytosol | 1.3.8.1 | SEEE1616_RS32675 | -
GLUTCOADH2: glutaryl-CoA dehydrogenase | FAD + glutaryl-CoA(5-) + H+ => crotonoyl-CoA(4-) + CO2 + FADH2 | cytosol | 1.3.8.6 | - | -
HMGL: Hydroxymethylglutaryl-CoA lyase | Hydroxymethylglutaryl-CoA => Acetoacetate + Acetyl-CoA | cytosol | 4.1.3.4 | SEEE1616_RS36365 | -
SSALxr: succinate-semialdehyde dehydrogenase (NAD), reversible | H2O + NAD+ + Succinic semialdehyde <=> 2 H+ + NADH + Succinate | cytosol | 1.2.1.16, 1.2.1.24 | SEEE1616_RS27955 or SEEE1616_RS41535 | -
SSALyr: succinate-semialdehyde dehydrogenase (NADP), reversible | H2O + NADP+ + Succinic semialdehyde <=> 2 H+ + NADPH + Succinate | cytosol | 1.2.1.16 | SEEE1616_RS38965 | -